Lactobacillus iners LactinV 09V1-c (Tjmoutinho/Lactobacillus), a genome-scale metabolic model of Lactobacillus iners: subsystems with one or two reactions
The model file names no subsystems; reactions are grouped by the subsystem or pathway that their identifiers have in BiGG, VMH, KEGG or MetaCyc, so a group may be only a fragment of its pathway.

Methane metabolism
- ATP + D-fructose-6-phosphate <=> ADP + H+ + D-fructose-1,6-bisphosphate in the cytosol. ATP:D-fructose-6-phosphate 1-phosphotransferase (EC 2.7.1.11), encoded by 879299_._3_._peg_._1279 or (879299_._3_._peg_._480 or 879299_._3_._peg_._481).
- D-fructose-1,6-bisphosphate <=> Glycerone-phosphate + Glyceraldehyde3-phosphate in the cytosol. D-fructose-1,6-bisphosphate D-glyceraldehyde-3-phosphate-lyase (glycerone-phosphate-forming) (EC 4.1.2.13), encoded by 879299_._3_._peg_._943.

(aminomethyl)phosphonate degradation
- H2O + PPi => 2 Phosphate + H+ in the cytosol. diphosphate phosphohydrolase (EC 3.6.1.1), encoded by 879299_._3_._peg_._1170.

beta-Alanine metabolism
- H2O + N-Acetyl-beta-alanine <=> Acetate + beta-Alanine in the cytosol. N-Acetyl-beta-alanine amidohydrolase (EC 3.5.1.21), encoded by 879299_._3_._peg_._1343 or 879299_._3_._peg_._1344.

Phosphonate and phosphinate metabolism
- CTP + Ciliatine <=> PPi + H+ + CMPciliatine in the cytosol. CTP:ethanolamine-phosphate cytidylyltransferase (EC 2.7.7.14), encoded by 879299_._3_._peg_._807.

Taurine and hypotaurine metabolism
- ATP + Acetate <=> ADP + Acetylphosphate in the cytosol. ATP:acetate phosphotransferase (EC 2.7.2.1, 2.7.2.15), encoded by 879299_._3_._peg_._117 or 879299_._3_._peg_._118 or 879299_._3_._peg_._959.
- Phosphate + Acetyl-CoA <=> CoA + Acetylphosphate in the cytosol. acetyl-CoA:phosphate acetyltransferase (EC 2.3.1.8), encoded by 879299_._3_._peg_._106.

Arginine and proline metabolism
- L-Glutamate5-semialdehyde => H2O + H+ + 1-Pyrroline-5-carboxylate in the cytosol. L-glutamate 5-semialdehyde dehydratase (spontaneous), no gene assigned.
- H2O + 4-Guanidinobutanoate <=> Urea + GABA in the cytosol. 4-Guanidinobutanoate amidinohydrolase (EC 3.5.3.7), encoded by 879299_._3_._peg_._74.

pyruvate fermentation to opines
- H2O + NAD + beta-Alanopine <=> NADH + Pyruvate + H+ + beta-Alanine in the cytosol. N-(D-1-carboxyethyl)-beta-alanine:NAD+ oxidoreductase (beta-alanine-forming) (EC 1.5.1.26), encoded by 879299_._3_._peg_._904.

Phenylalanine metabolism
- NAD + CoA + Acetaldehyde <=> NADH + Acetyl-CoA + H+ in the cytosol. acetaldehyde:NAD+ oxidoreductase (CoA-acetylating) (EC 1.2.1.10), encoded by 879299_._3_._peg_._119.

Fatty Acid Degradation
- 2 Acetyl-CoA <=> CoA + Acetoacetyl-CoA in the cytosol. Acetyl-CoA:acetyl-CoA C-acetyltransferase (EC 2.3.1.9), encoded by 879299_._3_._peg_._164 or 879299_._3_._peg_._164.
- NAD + 1-Alcohol <=> NADH + H+ + RCHO in the cytosol. primary_alcohol:NAD+ oxidoreductase (EC 1.1.1.1, 1.1.1.71), encoded by 879299_._3_._peg_._119.

poly(ribitol phosphate) wall teichoic acid biosynthesis I (B. subtilis)
- UDP-N-acetyl-D-mannosamine + Undecaprenyl diphospho N-acetyl-glucosamine <=> UDP + N-Acetyl-beta-D-mannosaminyl-1,4-N-acetyl-D- glucosaminyldiphosphoundecaprenol in the cytosol. UDP-N-acetyl-D-mannosamine:N-acetyl-beta-D-glucosaminyldiphosphoundecaprenol beta-1,4-N-acetylmannosaminyltransferase (EC 2.4.1.187), encoded by 879299_._3_._peg_._152.

Steroid biosynthesis
- S-Adenosyl-L-methionine + Cycloartenol <=> S-Adenosyl-homocysteine + H+ + 24-Methylenecycloartanol in the cytosol. rxn07312 (EC 2.1.1.41), encoded by 879299_._3_._peg_._903.
- S-Adenosyl-L-methionine + Zymosterol <=> S-Adenosyl-homocysteine + H+ + Fecosterol in the cytosol. S-Adenosyl-L-methionine:zymosterol C-methyltransferase (EC 2.1.1.41), encoded by 879299_._3_._peg_._903.

fructan biosynthesis
- 2 Sucrose <=> D-Glucose + 1F-beta-D-Fructosylsucrose in the cytosol. sucrose:sucrose 1'-beta-D-fructosyltransferase (EC 2.4.1.99), encoded by 879299_._3_._peg_._149.

glycerol degradation I
- Glycerol [cytosol] <=> Glycerol [extracellular]. glycerol transport in/out via diffusion reversible, encoded by 879299_._3_._peg_._1323 or 879299_._3_._peg_._676.

citrate lyase activation
- ATP + Dephospho-CoA <=> Adenine + 2'-(5''-triphosphoribosyl)-3'-dephospho-CoA in the cytosol. ATP:3'-dephospho-CoA 5-triphosphoribosyltransferase (EC 2.4.2.52, 2.7.8.25), encoded by 879299_._3_._peg_._1223.

Clavulanic acid biosynthesis
- L-Arginine + Glyceraldehyde3-phosphate <=> Phosphate + H+ + L-N2-(2-Carboxyethyl)arginine in the cytosol. rxn03762 (EC 2.5.1.66), encoded by 879299_._3_._peg_._677.

Carbon fixation in photosynthetic organisms
- Sedoheptulose 1,7-bisphosphate <=> Glycerone-phosphate + D-Erythrose4-phosphate in the cytosol. Sedoheptulose 1,7-bisphosphate D-glyceraldehyde-3-phosphate-lyase (EC 4.1.2.-, 4.1.2.13), encoded by 879299_._3_._peg_._943.
- Phosphate + D-fructose-6-phosphate => H2O + Acetylphosphate + D-Erythrose4-phosphate in the cytosol. D-fructose-6-phosphate D-erythrose-4-phosphate-lyase (adding phosphate; acetyl-phosphate-forming) (EC 4.1.2.22), encoded by 879299_._3_._peg_._333.

Synthesis and degradation of ketone bodies
- H2O + Acetyl-CoA + Acetoacetyl-CoA => CoA + H+ + HMG-CoA in the cytosol. acetyl-CoA:acetoacetyl-CoA C-acetyltransferase (thioester-hydrolysing, carboxymethyl-forming) (EC 2.3.3.10, 4.1.3.5), encoded by 879299_._3_._peg_._162.

Ether lipid metabolism
- CMP + 2 H+ + Plasmenylethanolamine <=> CDPethanolamine + 1-Alkenyl-2-acylglycerol in the cytosol. rxn07261 (EC 2.7.8.1), encoded by 879299_._3_._peg_._374.
- CDPethanolamine + 1-Alkyl-2-acylglycerol <=> CMP + 2 H+ + 1-Alkyl-2-acylglycerophosphoethanolamine in the cytosol. CDPethanolamine:1-alkyl-2-acylglycerol ethanolaminephosphotransferase (EC 2.7.8.1), encoded by 879299_._3_._peg_._374.

Pyruvate metabolism
- Oxaloacetate + H+ => CO2 + Pyruvate in the cytosol. oxaloacetate carboxy-lyase (pyruvate-forming) (EC 1.1.1.38, 1.1.1.40, 4.1.1.112), encoded by 879299_._3_._peg_._613 or 879299_._3_._peg_._614.
- 2 Cytochrome c3+ + L-Lactate <=> Pyruvate + 2 H+ + 2 Cytochrome c2+ in the cytosol. (S)-Lactate:ferricytochrome-c 2-oxidoreductase (EC 1.1.2.3), encoded by 879299_._3_._peg_._161 or 879299_._3_._peg_._264.

Lysine degradation
- 2-Oxo-6-aminocaproate => H2O + H+ + delta1-Piperideine-2-carboxylate in the cytosol. 6-Amino-2-oxohexanoate cyclation, no gene assigned.

Butanoate metabolism
- ACTN <=> (S)-Acetoin in the cytosol. (R)-Acetoin racemase (EC 5.1.2.4), encoded by 879299_._3_._peg_._355.

Streptomycin biosynthesis
- ATP + Streptomycin <=> ADP + Streptomycin 6-phosphate in the cytosol. ATP:streptomycin 6-phosphotransferase (EC 2.7.1.72), encoded by 879299_._3_._peg_._480 or 879299_._3_._peg_._481.

rubber biosynthesis
- Isopentenyldiphosphate + Farnesyldiphosphate => PPi + H+ + trans,trans,cis-Geranylgeranyl diphosphate in the cytosol. Farnesyl diphosphate:Isopentenyl diphosphate farnesyl cistransferase (EC 2.5.1.-), encoded by 879299_._3_._peg_._1029.

Nitrogen metabolism
- H2O + NADP + Nitrite <=> NADPH + H+ + Nitrate in the cytosol. nitrite:NADP+ oxidoreductase (EC 1.7.1.2, 1.7.1.3), encoded by 879299_._3_._peg_._1163.

sophoraflavanone G biosynthesis
- DMAPP + Leachianone G <=> PPi + H+ + Sophoraflavanone G in the cytosol. dimethylallyl-diphosphate:leachianone-G 2''-dimethylallyltransferase (EC 2.5.1.71), encoded by 879299_._3_._peg_._773.

Naphthalene degradation
- NAD + (2-Naphthyl)methanol <=> NADH + H+ + 2-Naphthaldehyde in the cytosol. (2-naphthyl)methanol:NAD+ oxidoreductase (EC 1.1.1.1), encoded by 879299_._3_._peg_._119.
- NAD + 1-Naphthalenemethanol <=> NADH + H+ + 1-Naphthaldehyde in the cytosol. 1-hydroxymethylnaphthalene:NAD+ oxidoreductase (EC 1.1.1.1), encoded by 879299_._3_._peg_._119.

glycerol degradation V
- Phosphoenolpyruvate + Glycerone <=> Pyruvate + Glycerone-phosphate in the cytosol. Phosphoenolpyruvate:glycerone phosphotransferase (EC 2.7.1.121), encoded by 879299_._3_._peg_._1008 or 879299_._3_._peg_._1008 or 879299_._3_._peg_._1007 or 879299_._3_._peg_._1006.

heterolactic fermentation
- NAD + 6-Phospho-D-gluconate <=> NADH + CO2 + D-Ribulose5-phosphate in the cytosol. rxn11040 (EC 1.1.1.343, 1.1.1.44), encoded by 879299_._3_._peg_._467.

ATP biosynthesis
- ADP [cytosol] + Phosphate [cytosol] + 4 H+ [extracellular] <=> H2O [cytosol] + ATP [cytosol] + 3 H+ [cytosol]. F(1)-ATPase (EC 3.6.3.14, 7.1.2.2), encoded by 879299_._3_._peg_._1215 and 879299_._3_._peg_._1216 and 879299_._3_._peg_._1217 and 879299_._3_._peg_._1218 and 879299_._3_._peg_._1219.

D-Alanine metabolism
- L-Alanine <=> D-Alanine in the cytosol. alanine racemase (EC 5.1.1.1), encoded by 879299_._3_._peg_._266 or 879299_._3_._peg_._977.
- ATP + 2 D-Alanine => ADP + Phosphate + H+ + Ala-Ala in the cytosol. D-AlanineD-Alanine ligase (ADP-forming) (EC 6.3.2.4), no gene assigned.

Lipopolysaccharide biosynthesis
- CTP + KDO => PPi + H+ + CMP-KDO in the cytosol. CTP:3-deoxy-D-manno-octulosonate cytidylyltransferase (EC 2.7.7.38), encoded by 879299_._3_._peg_._1028.

dibenzothiophene desulfurization
- H2O + 2'-Hydroxybiphenyl-2-sulfinate <=> Sulfite + 2-Biphenylol in the cytosol. 2'-hydroxybiphenyl-2-sulfinate sulfohydrolase (EC 3.13.1.3), encoded by 879299_._3_._peg_._713.

Carotenoid biosynthesis
- Violaxanthin <=> Neoxanthin in the cytosol. violaxanthin-neoxanthin isomerase (epoxide-opening) (EC 5.3.99.9), encoded by 879299_._3_._peg_._324 or 879299_._3_._peg_._36 or 879299_._3_._peg_._37 or 879299_._3_._peg_._682.
- 9'-cis-Neoxanthin <=> 9-cis-Violaxanthin in the cytosol. violaxanthin-neoxanthin isomerase (epoxide-opening) (EC 5.3.99.9), encoded by 879299_._3_._peg_._324 or 879299_._3_._peg_._36 or 879299_._3_._peg_._37 or 879299_._3_._peg_._682.

Cyanoamino acid metabolism
- (Z)-Phenylacetaldehyde oxime <=> H2O + Benzyl cyanide in the cytosol. (Z)-phenylacetaldehyde-oxime hydro-lyase (EC 4.99.1.7), encoded by 879299_._3_._peg_._266.

Valine, leucine and isoleucine degradation
- Acetyl-CoA + Propionyl-CoA <=> CoA + 2-Methylacetoacetyl-CoA in the cytosol. acetyl-CoA:propanoyl-CoA 2-C-acetyltransferase (EC 2.3.1.16, 2.3.1.9), encoded by 879299_._3_._peg_._164.
- H2O + NAD + L-Leucine => NADH + NH3 + H+ + 4MOP in the cytosol. L-leucine:NAD+ oxidoreductase(deaminating) (EC 1.4.1.9), no gene assigned.

Phenylalanine, tyrosine and tryptophan biosynthesis
- 5-Dehydroquinate => H2O + 3-Dehydroshikimate in the cytosol. 3-Dehydroquinate hydro-lyase (EC 4.2.1.10), encoded by 879299_._3_._peg_._232.

Metabolism of xenobiotics by cytochrome P450
- NADH + H+ + Chloral hydrate <=> H2O + NAD + Trichloroethanol in the cytosol. Trichloroethanol:NAD+ oxidoreductase (EC 1.1.1.1), encoded by 879299_._3_._peg_._119.

Glycerolipid metabolism
- ATP + Glycerol <=> ADP + H+ + Glycerol-3-phosphate in the cytosol. ATP:glycerol 3-phosphotransferase (EC 2.7.1.30), encoded by 879299_._3_._peg_._1325.
- NAD + Glycerol <=> NADH + H+ + D-Glyceraldehyde in the cytosol. Glycerol:NAD+ oxidoreductase (EC 1.1.1.-, 1.1.1.1, 1.1.1.21), encoded by 879299_._3_._peg_._119.

Ascorbate and aldarate metabolism
- Phosphate + H+ + GDP-L-galactose <=> GDP + L-Galactose 1-phosphate in the cytosol. rxn07493 (EC 2.7.7.-, 2.7.7.69), encoded by 879299_._3_._peg_._1260.

Glycosphingolipid biosynthesis - ganglio series
- CMP-N-acetylneuraminate + GM3 <=> CMP + H+ + GD3 in the cytosol. CMP-N-acetylneuraminate:alpha-N-acetylneuraminyl-2,3-beta-D-galactoside alpha-2,8-N-acetylneuraminyltransferase (EC 2.4.99.8), encoded by 879299_._3_._peg_._1051.

Zeatin biosynthesis
- ATP + DMAPP <=> PPi + H+ + Isopentenyl-ATP in the cytosol. 2-Isopentenyl-diphosphate:ATP delta2-isopentenyltransferase (EC 2.5.1.-, 2.5.1.112), encoded by 879299_._3_._peg_._1061 or 879299_._3_._peg_._1069.
- ADP + DMAPP <=> PPi + H+ + Isopentenyl-ADP in the cytosol. 2-Isopentenyl-diphosphate:ADP delta2-isopentenyltransferase (EC 2.5.1.-, 2.5.1.112), encoded by 879299_._3_._peg_._1061 or 879299_._3_._peg_._1069.

vicianin bioactivation
- Mandelonitrile + Vicianose <=> H2O + (R)-Vicianin in the cytosol. rxn02604 (EC 3.2.1.119), encoded by 879299_._3_._peg_._649 or 879299_._3_._peg_._650.

Drug metabolism - other enzymes
- H2O + H+ + 5'-Deoxy-5-fluorocytidine <=> NH3 + Doxifluridine in the cytosol. 5'-deoxy-5-fluorocytidine aminohydrolase (EC 3.5.4.5), encoded by 879299_._3_._peg_._1054.

C5-Branched dibasic acid metabolism
- CO2 + 2-Oxobutyrate <=> H+ + Methyloxaloacetate in the cytosol. methyloxaloacetate carboxy-lyase (2-oxobutanoate-forming) (EC 4.1.1.3), encoded by 879299_._3_._peg_._613 or 879299_._3_._peg_._614.

Tyrosine metabolism
- NAD + 3,4-Dihydroxyphenylethyleneglycol <=> NADH + H+ + 3,4-Dihydroxymandelaldehyde in the cytosol. 3,4-Dihydroxyphenylethyleneglycol:NAD+ oxidoreductase (EC 1.1.1.1), encoded by 879299_._3_._peg_._119.

sedoheptulose bisphosphate bypass
- ATP + Sedoheptulose7-phosphate <=> ADP + H+ + Sedoheptulose 1,7-bisphosphate in the cytosol. ATP:Sedoheptulose 7-phosphate 1-phosphotransferase (EC 2.7.1.11), encoded by 879299_._3_._peg_._1279 or (879299_._3_._peg_._480 or 879299_._3_._peg_._481).

pentose phosphate pathway (oxidative branch) I
- NADP + D-glucose-6-phosphate <=> NADPH + H+ + 6-phospho-D-glucono-1-5-lactone in the cytosol. D-glucose-6-phosphate:NADP+ 1-oxidoreductase (EC 1.1.1.363, 1.1.1.49), encoded by 879299_._3_._peg_._859.

Caprolactam degradation
- H2O + epsilon-Caprolactam <=> Epsilcapramine in the cytosol. 2-Hydroxy-cyclohexan-1-one amidohydrolase (EC 3.5.2.-), encoded by 879299_._3_._peg_._1262.

enterobacterial common antigen biosynthesis
- UDP-N-acetylglucosamine + Undecaprenylphosphate => UMP + Undecaprenyl diphospho N-acetyl-glucosamine in the cytosol. UDP-N-acetyl-D-glucosamine:undecaprenyl-phosphate N-acetyl-D-glucosamine phosphotransferase (EC 2.7.8.33), no gene assigned.

Valine, leucine and isoleucine biosynthesis
- H2O + NAD + L-Isoleucine => NADH + NH3 + H+ + 3MOP in the cytosol. L-Isoleucine:NAD+ oxidoreductase(deaminating) (EC 1.4.1.9), no gene assigned.

Fatty acid biosynthesis
- CoA + CO2 + Acetoacetyl-ACP => Acetyl-CoA + Malonyl-acyl-carrierprotein- in the cytosol. FabH (EC 2.3.1.180), no gene assigned.
- ocdca + ACP => H2O + Octadecanoyl-ACP in the cytosol. fatty-acyl-ACP hydrolase (EC 3.1.2.14), no gene assigned.

glycine betaine biosynthesis IV (from glycine)
- S-Adenosyl-homocysteine + H+ + Dimethylglycine => S-Adenosyl-L-methionine + Sarcosine in the cytosol. S-adenosyl-L-methionine:sarcosine N-methyltransferase (EC 2.1.1.-, 2.1.1.156, 2.1.1.157), no gene assigned.

L-isoleucine degradation I
- NAD + CoA + 3MOP => NADH + CO2 + 2-Methylbutyryl-CoA in the cytosol. (S)-3-methyl-2-oxopentanoate:NAD+ 2-oxidoreductase (CoA-methylbutanoylating) (EC 1.2.1.-, 1.2.1.25), no gene assigned.

L-leucine degradation I
- NAD + CoA + 4MOP => NADH + CO2 + Isovaleryl-CoA in the cytosol. 4-methyl-2-oxopentanoate:NAD+ oxidoreductase (CoA-mehtylpropanoylating) (EC 1.2.1.25), no gene assigned.